46228.0 (lanl/friendlyNets): Fatty acid biosynthesis
Organism: [Ruminococcus] lactaris
23 reactions and 10 genes.
The model file names no subsystems; reactions are grouped by the subsystem or pathway that their identifiers have in BiGG, VMH, KEGG or MetaCyc, so a group may be only a fragment of its pathway.

1. (3R)-3-Hydroxybutanoyl-[acyl-carrier-protein] hydro-lyase, EC 2.3.1.85, 2.3.1.86, 4.2.1.58
   (R)-3-Hydroxyoctanoyl-[acyl-carrier protein] ⇌ (2E)-Octenoyl-[acp] + H2O  (cytosol)
   Genes: WP_023921902.1

2. (3R)-3-Hydroxybutanoyl-[acyl-carrier-protein] hydro-lyase, EC 4.2.1.58
   (R)-3-Hydroxybutanoyl-[acyl-carrier protein] ⇌ But-2-enoyl-[acyl-carrier protein] + H2O  (cytosol)
   Genes: WP_023921902.1

3. (3R)-3-Hydroxypalmitoyl-[acyl-carrier-protein] hydro-lyase, EC 2.3.1.85, 2.3.1.86, 4.2.1.59
   HMA ⇌ (2E)-Tetradecenoyl-[acp] + H2O  (cytosol)
   Genes: WP_023921902.1

4. (3R)-3-Hydroxypalmitoyl-[acyl-carrier-protein]:NADP+ oxidoreductase, EC 1.1.1.100, 2.3.1.85, 2.3.1.86
   R-3-hydroxypalmitoyl-acyl-carrierprotein- + NADP ⇌ 3-oxohexadecanoyl-acp + NADPH  (cytosol)
   Genes: WP_005612943.1

5. (3R)-3-Hydroxydodecanoyl-[acyl-carrier-protein]:NADP+ oxidoreductase, EC 1.1.1.100, 2.3.1.85, 2.3.1.86
   D-3-Hydroxydodecanoyl-[acp] + NADP ⇌ NADPH + 3-oxododecanoyl-acp  (cytosol)
   Genes: WP_005612943.1

6. (3R)-3-Hydroxydecanoyl-[acyl-carrier-protein]:NADP+ oxidoreductase, EC 1.1.1.100, 2.3.1.85, 2.3.1.86
   (R)-3-Hydroxydecanoyl-[acyl-carrier protein] + NADP ⇌ 3-oxodecanoyl-acp + NADPH + H+  (cytosol)
   Genes: WP_005612943.1

7. (3R)-3-Hydroxyhexanoyl-[acyl-carrier-protein]:NADP+ oxidoreductase, EC 1.1.1.100, 2.3.1.85, 2.3.1.86
   D-3-Hydroxyhexanoyl-[acp] + NADP ⇌ NADPH + 3-Oxohexanoyl-[acp]  (cytosol)
   Genes: WP_005612943.1

8. (3R)-3-Hydroxybutanoyl-[acyl-carrier-protein] hydro-lyase, EC 2.3.1.85, 2.3.1.86, 4.2.1.58
   D-3-Hydroxyhexanoyl-[acp] ⇌ (2E)-Hexenoyl-[acp] + H2O  (cytosol)
   Genes: WP_023921902.1

9. (3R)-3-Hydroxybutanoyl-[acyl-carrier protein]:NADP+ oxidoreductase, EC 1.1.1.100, 2.3.1.85, 2.3.1.86
   NADP + (R)-3-Hydroxybutanoyl-[acyl-carrier protein] ⇌ NADPH + Acetoacetyl-ACP  (cytosol)
   Genes: WP_005612943.1

10. (3R)-3-Hydroxytetradecanoyl-[acyl-carrier-protein]:NADP+ oxidoreductase, EC 1.1.1.100, 2.3.1.85, 2.3.1.86
   NADP + HMA ⇌ NADPH + 3-oxotetradecanoyl-acp  (cytosol)
   Genes: WP_005612943.1

11. (3R)-3-Hydroxybutanoyl-[acyl-carrier-protein] hydro-lyase, EC 2.3.1.85, 2.3.1.86, 4.2.1.58
   D-3-Hydroxydodecanoyl-[acp] ⇌ (2E)-Dodecenoyl-[acp] + H2O  (cytosol)
   Genes: WP_023921902.1

12. Acetyl-CoA:carbon-dioxide ligase (ADP-forming), EC 6.4.1.2
   ATP + Acetyl-CoA + H2CO3 → ADP + Phosphate + H+ + Malonyl-CoA  (cytosol)
   Genes: WP_023922589.1 or WP_023922589.1 or WP_118212457.1 or WP_023922587.1

13. Malonyl-CoA:[acyl-carrier-protein] S-malonyltransferase, EC 2.3.1.39, 2.3.1.85, 2.3.1.86
   H+ + Malonyl-CoA + ACP ⇌ CoA + Malonyl-acyl-carrierprotein-  (cytosol)
   Genes: WP_005612941.1 or WP_005611878.1 or WP_005612935.1

14. butyryl-[acyl-carrier protein]:malonyl-[acyl-carrier-protein] C-acyltransferase (decarboxylating), EC 2.3.1.179, 2.3.1.180, 2.3.1.41
   Butyryl-ACP + Malonyl-acyl-carrierprotein- → 3-Oxohexanoyl-[acp] + CO2 + ACP  (cytosol)
   Genes: WP_005612946.1

15. acetyl-CoA:[acyl-carrier-protein] S-acetyltransferase, EC 2.3.1.179, 2.3.1.180, 2.3.1.38
   Acetyl-CoA + ACP ⇌ CoA + Acetyl-ACP  (cytosol)
   Genes: WP_005611878.1 or WP_005612935.1

16. Acyl-[acyl-carrier-protein]:malonyl-[acyl-carrier-protein] C-acyltransferase (decarboxylating), EC 2.3.1.179, 2.3.1.180, 2.3.1.41
   Acetyl-ACP + Malonyl-acyl-carrierprotein- → CO2 + Acetoacetyl-ACP + ACP  (cytosol)
   Genes: WP_005612946.1

17. hexanoyl-[acyl-carrier protein]:malonyl-[acyl-carrier-protein] C-acyltransferase (decarboxylating), EC 2.3.1.179, 2.3.1.180, 2.3.1.41
   Hexanoyl-ACP + H+ + Malonyl-acyl-carrierprotein- → 3-oxooctanoyl-acp + CO2 + ACP  (cytosol)
   Genes: WP_005612946.1

18. (3R)-3-Hydroxyoctanoyl-[acyl-carrier-protein]:NADP+ oxidoreductase, EC 1.1.1.100, 2.3.1.85, 2.3.1.86
   NADP + (R)-3-Hydroxyoctanoyl-[acyl-carrier protein] ⇌ NADPH + H+ + 3-oxooctanoyl-acp  (cytosol)
   Genes: WP_005612943.1

19. FabH, EC 2.3.1.180
   Acetyl-CoA + Malonyl-acyl-carrierprotein- → Acetoacetyl-ACP + CoA + CO2  (cytosol)
   Genes: WP_270187486.1

20. Decanoyl-[acyl-carrier protein]:malonyl-[acyl-carrier-protein] C-acyltransferase (decarboxylating), EC 2.3.1.179, 2.3.1.180, 2.3.1.41
   Decanoyl-ACP + Malonyl-acyl-carrierprotein- → 3-oxododecanoyl-acp + CO2 + ACP  (cytosol)
   Genes: WP_005612946.1

21. dodecanoyl-[acyl-carrier-protein]:malonyl-[acyl-carrier-protein] C-acyltransferase (decarboxylating), EC 2.3.1.179, 2.3.1.180, 2.3.1.41
   Dodecanoyl-ACP + Malonyl-acyl-carrierprotein- → 3-oxotetradecanoyl-acp + CO2 + ACP  (cytosol)
   Genes: WP_005612946.1

22. Tetradecanoyl-[acyl-carrier protein]:malonyl-[acyl-carrier-protein] C-acyltransferase (decarboxylating), EC 2.3.1.179, 2.3.1.180, 2.3.1.41
   Myristoyl-ACP + Malonyl-acyl-carrierprotein- → CO2 + 3-oxohexadecanoyl-acp + ACP  (cytosol)
   Genes: WP_005612946.1

23. Octanoyl-[acyl-carrier protein]:malonyl-[acyl-carrier-protein] C-acyltransferase (decarboxylating), EC 2.3.1.179, 2.3.1.180, 2.3.1.41
   Octanoyl-ACP + Malonyl-acyl-carrierprotein- → CO2 + 3-oxodecanoyl-acp + ACP  (cytosol)
   Genes: WP_005612946.1